One subsystem of CA1 (SystemsBioinformatics/pub-data), a genome-scale metabolic model of Lactiplantibacillus plantarum WCFS1: 3 reactions and 2 genes.
The model file names no subsystems; reactions are grouped by the subsystem or pathway that their identifiers have in BiGG, VMH, KEGG or MetaCyc, so a group may be only a fragment of its pathway.

1. DCMP deaminase, EC 3.5.4.12
   H2O + H+ + DCMP <-> Ammonium + DUMP  (cytosol)
   Genes: lp_2130
   Note: MetaNetX (MNX) Equation: MNXR82164

2. ITP:cytidine 5'-phosphotransferase, EC 2.7.1.48
   Cytidine + ITP -> H+ + IDP + CMP  (cytosol)
   Genes: lp_1562
   Note: MetaNetX (MNX) Equation: MNXR73711
KEGG Reaction: R00962

3. Uridine kinase (ITP:Uridine), EC 2.7.1.48
   Uridine + ITP -> H+ + IDP + UMP  (cytosol)
   Genes: lp_1562
   Note: MetaNetX (MNX) Equation: MNXR70068
KEGG Reaction: R00970

Genes: lp_2130, lp_1562

Subsystem: Pyrimidine metabolism